Reactions with no subsystem in Yarrowia lipolytica (part 1 of 10)
Subsystem of v4.1.2 (JBiaggi/GECKO), a genome-scale metabolic model of Yarrowia lipolytica. It holds 2002 reactions and 838 genes.

1. 4-aminobutyrate transport (y001101)
   gamma-aminobutyrate [extracellular] + H+ [extracellular] => gamma-aminobutyrate [cytoplasm] + H+ [cytoplasm]
   Note: Reaction included due to orthology and bidirectional BLAST with S. cerevisiae gene, added by getModelFromHomology

2. 4-aminobutyrate transport (y001608)
   gamma-aminobutyrate [cytoplasm] => gamma-aminobutyrate [mitochondrion]
   Note: Modeling reaction required for intercellular transport, gene unknown

3. 4-aminobutyrate transport (reversible) (y001608_REV)
   gamma-aminobutyrate [mitochondrion] => gamma-aminobutyrate [cytoplasm]
   Note: Modeling reaction required for intercellular transport, gene unknown

4. 5-aminolevulinate transport (y001102)
   5-aminolevulinate [extracellular] + H+ [extracellular] => 5-aminolevulinate [cytoplasm] + H+ [cytoplasm]
   Note: Reaction included due to orthology and bidirectional BLAST with S. cerevisiae gene, added by getModelFromHomology

5. 5-aminolevulinate transport (y001622)
   5-aminolevulinate [cytoplasm] => 5-aminolevulinate [mitochondrion]
   Note: Modeling reaction required for intercellular transport, gene unknown

6. 5-aminolevulinate transport (reversible) (y001622_REV)
   5-aminolevulinate [mitochondrion] => 5-aminolevulinate [cytoplasm]
   Note: Modeling reaction required for intercellular transport, gene unknown

7. acetic ester transport (y001107)
   ethyl acetate [cytoplasm] => ethyl acetate [extracellular]
   Evidence: PMID 10653746
   Note: Modeling reaction required for intercellular transport, gene unknown

8. adenine transport (y001108)
   adenine [extracellular] + H+ [extracellular] => adenine [cytoplasm] + H+ [cytoplasm]

9. adenine transport (y001640)
   adenine [cytoplasm] => adenine [mitochondrion]
   Note: Modeling reaction required for intercellular transport, gene unknown

10. adenine transport (reversible) (y001640_REV)
   adenine [mitochondrion] => adenine [cytoplasm]
   Note: Modeling reaction required for intercellular transport, gene unknown

11. adenosine transport (y001109)
   adenosine [extracellular] + H+ [extracellular] => adenosine [cytoplasm] + H+ [cytoplasm]
   Evidence: PMID 10827169
   Note: Reaction included due to orthology with S. cerevisiae gene, added by getModelFromHomology

12. ADP/ATP transporter (y001110)
   ADP [cytoplasm] + ATP [mitochondrion] => ADP [mitochondrion] + ATP [cytoplasm]
   Evidence: PMID 22672422, 7003152, 14998997
   Note: Reaction included due to bidirectional BLAST with S. cerevisiae gene, added by getModelFromHomology

13. ADP/ATP transporter (reversible) (y001110_REV)
   ADP [mitochondrion] + ATP [cytoplasm] => ADP [cytoplasm] + ATP [mitochondrion]
   Evidence: PMID 22672422, 7003152, 14998997
   Note: Reaction included due to bidirectional BLAST with S. cerevisiae gene, added by getModelFromHomology

14. ADP/ATP transporter (y001111)
   ADP [peroxisome] + ATP [cytoplasm] + H+ [peroxisome] => ADP [cytoplasm] + ATP [peroxisome] + H+ [cytoplasm]
   Note: Reaction included due to orthology and bidirectional BLAST with S. cerevisiae gene, added by getModelFromHomology

15. allantoate uniport (y001113)
   allantoate [extracellular] => allantoate [cytoplasm]
   Note: Reaction included due to bidirectional BLAST with S. cerevisiae gene, added by getModelFromHomology

16. allantoin uniport (y001114)
   allantoin [extracellular] => allantoin [cytoplasm]
   Note: Reaction included due to orthology and bidirectional BLAST with S. cerevisiae gene, added by getModelFromHomology

17. ammonia transport (y001115)
   ammonium [extracellular] => ammonium [cytoplasm]
   Evidence: PMID 12966084
   Note: Reaction included due to orthology and bidirectional BLAST with S. cerevisiae gene, added by getModelFromHomology

18. ammonia transport (reversible) (y001115_REV)
   ammonium [cytoplasm] => ammonium [extracellular]
   Evidence: PMID 12966084
   Note: Reaction included due to orthology and bidirectional BLAST with S. cerevisiae gene, added by getModelFromHomology

19. AMP/ATP transporter (y001116)
   AMP [peroxisome] + ATP [cytoplasm] + H+ [peroxisome] => AMP [cytoplasm] + ATP [peroxisome] + H+ [cytoplasm]
   Note: Reaction included due to orthology and bidirectional BLAST with S. cerevisiae gene, added by getModelFromHomology

20. biotin uptake (y001119)
   biotin [extracellular] + H+ [extracellular] => biotin [cytoplasm] + H+ [cytoplasm]
   Note: Reaction included due to bidirectional BLAST with S. cerevisiae gene, added by getModelFromHomology

21. choline transport (y001125)
   choline [extracellular] + H+ [extracellular] => choline [cytoplasm] + H+ [cytoplasm]
   Note: Reaction included due to orthology and bidirectional BLAST with S. cerevisiae gene, added by getModelFromHomology

22. choline transport (reversible) (y001684_REV)
   choline [cytoplasm] => choline [cell envelope]
   Note: Modeling reaction required for intercellular transport, gene unknown

23. choline transport (y001684)
   choline [cell envelope] => choline [cytoplasm]
   Note: Modeling reaction required for intercellular transport, gene unknown

24. coenzyme A transport (y001129)
   CoA [cytoplasm] => CoA [mitochondrion]
   Evidence: PMID 11158296
   Note: Reaction included due to orthology and bidirectional BLAST with S. cerevisiae gene, added by getModelFromHomology

25. cytidine transport (y001132)
   cytidine [extracellular] + H+ [extracellular] => cytidine [cytoplasm] + H+ [cytoplasm]
   Evidence: PMID 10827170
   Note: Reaction included due to orthology with S. cerevisiae gene, added by getModelFromHomology

26. cytosine transport (y001133)
   cytosine [extracellular] + H+ [extracellular] => cytosine [cytoplasm] + H+ [cytoplasm]

27. fadH2 transport (y001151)
   FADH2 [mitochondrion] => FADH2 [cytoplasm]
   Evidence: PMID 8631763
   Note: Reaction included due to orthology with S. cerevisiae gene, added by getModelFromHomology

28. glutathione transport (y001167)
   glutathione [extracellular] => glutathione [cytoplasm]
   Evidence: PMID 10788431
   Note: Reaction curated in iYali4.0

29. reduced glutathione via ABC system (y000964_EXP_1)
   1.9838 prot_Q6C4N2 [cytoplasm] + ATP [cytoplasm] + glutathione [cytoplasm] + H2O [cytoplasm] => ADP [cytoplasm] + glutathione [vacuole] + H+ [cytoplasm] + phosphate [cytoplasm]
   Genes: YALI0E25069g
   Evidence: PMID 9729482

30. glutathione transport (reversible) (y001168_REV)
   glutathione [vacuole] => glutathione [cytoplasm]
   Evidence: PMID 10790694
   Note: Reaction included due to orthology with S. cerevisiae gene, added by getModelFromHomology

31. reduced glutathione via ABC system (y000964_EXP_2)
   4.7461 prot_Q6C1Z6 [cytoplasm] + ATP [cytoplasm] + glutathione [cytoplasm] + H2O [cytoplasm] => ADP [cytoplasm] + glutathione [vacuole] + H+ [cytoplasm] + phosphate [cytoplasm]
   Genes: YALI0F12089g
   Evidence: PMID 9729482

32. glutathione transport (y001168)
   glutathione [cytoplasm] => glutathione [vacuole]
   Evidence: PMID 10790694
   Note: Reaction included due to orthology with S. cerevisiae gene, added by getModelFromHomology

33. glycogen vacuolar 'transport' via autophagy (y001174)
   glycogen [cytoplasm] => glycogen [vacuole]
   Evidence: PMID 11486014
   Note: Modeling reaction required for intercellular transport, gene unknown

34. GTP/GDP translocase (y001175)
   GDP [mitochondrion] + GTP [cytoplasm] + H+ [cytoplasm] => GDP [cytoplasm] + GTP [mitochondrion] + H+ [mitochondrion]
   Evidence: PMID 14998997
   Note: Reaction included due to orthology and bidirectional BLAST with S. cerevisiae gene, added by getModelFromHomology

35. inositol transport (y001177)
   H+ [extracellular] + myo-inositol [extracellular] => H+ [cytoplasm] + myo-inositol [cytoplasm]
   Note: Reaction included due to orthology and bidirectional BLAST with S. cerevisiae gene, added by getModelFromHomology

36. myo-inositol transport, cytoplasm-ER membrane (y003546)
   myo-inositol [cytoplasm] => myo-inositol [endoplasmic reticulum membrane]
   Note: Modeling reaction required for intercellular transport, gene unknown

37. myo-inositol transport, cytoplasm-ER membrane (reversible) (y003546_REV)
   myo-inositol [endoplasmic reticulum membrane] => myo-inositol [cytoplasm]
   Note: Modeling reaction required for intercellular transport, gene unknown

38. iron (II) transport (y001179)
   iron [cytoplasm] => iron [mitochondrion]
   Evidence: PMID 9660806
   Note: Modeling reaction required for intercellular transport, gene unknown

39. isoamyl acetate transport (y001180)
   isoamyl acetate [cytoplasm] => isoamyl acetate [extracellular]
   Evidence: PMID 10653746
   Note: Modeling reaction required for intercellular transport, gene unknown

40. isobutyl acetate transport (y001181)
   isobutyl acetate [cytoplasm] => isobutyl acetate [extracellular]
   Evidence: PMID 10653746
   Note: Modeling reaction required for intercellular transport, gene unknown

41. L-aspartate transport (y001189)
   H+ [vacuole] + L-aspartate [vacuole] => H+ [cytoplasm] + L-aspartate [cytoplasm]
   Evidence: PMID 11274162
   Note: Reaction included due to orthology and bidirectional BLAST with S. cerevisiae gene, added by getModelFromHomology

42. L-aspartate transport (reversible) (y001190_REV)
   H+ [cytoplasm] + L-aspartate [cytoplasm] => H+ [extracellular] + L-aspartate [extracellular]
   Note: Reaction included due to orthology with S. cerevisiae gene, added by getModelFromHomology

43. L-aspartate transport (y001190)
   H+ [extracellular] + L-aspartate [extracellular] => H+ [cytoplasm] + L-aspartate [cytoplasm]
   Note: Reaction included due to orthology with S. cerevisiae gene, added by getModelFromHomology

44. aspartate-glutamate transporter (y001659)
   L-aspartate [cytoplasm] + L-glutamate [peroxisome] => L-aspartate [peroxisome] + L-glutamate [cytoplasm]
   Note: Modeling reaction required for intercellular transport, gene unknown

45. aspartate-glutamate transporter (reversible) (y001659_REV)
   L-aspartate [peroxisome] + L-glutamate [cytoplasm] => L-aspartate [cytoplasm] + L-glutamate [peroxisome]
   Note: Modeling reaction required for intercellular transport, gene unknown

46. aspartate-glutamate transporter (y001118)
   L-aspartate [mitochondrion] + L-glutamate [cytoplasm] => L-aspartate [cytoplasm] + L-glutamate [mitochondrion]
   Evidence: PMID 14622413
   Note: Reaction included due to orthology and bidirectional BLAST with S. cerevisiae gene, added by getModelFromHomology

47. L-glutamate transport (y001194)
   L-glutamate [cytoplasm] => L-glutamate [mitochondrion]
   Evidence: PMID 14622413
   Note: Reaction included due to orthology and bidirectional BLAST with S. cerevisiae gene, added by getModelFromHomology

48. L-glutamate transport (reversible) (y001196_REV)
   H+ [cytoplasm] + L-glutamate [cytoplasm] => H+ [extracellular] + L-glutamate [extracellular]
   Note: Reaction included due to orthology with S. cerevisiae gene, added by getModelFromHomology

49. L-glutamate transport (y001196)
   H+ [extracellular] + L-glutamate [extracellular] => H+ [cytoplasm] + L-glutamate [cytoplasm]
   Note: Reaction included due to orthology with S. cerevisiae gene, added by getModelFromHomology

50. L-glutamate transport (y001890)
   L-glutamate [cytoplasm] => L-glutamate [nucleus]
   Note: Modeling reaction required for intercellular transport, gene unknown

51. L-glutamate transport (reversible) (y001890_REV)
   L-glutamate [nucleus] => L-glutamate [cytoplasm]
   Note: Modeling reaction required for intercellular transport, gene unknown

52. L-glutamate transport (y001195)
   H+ [vacuole] + L-glutamate [vacuole] => H+ [cytoplasm] + L-glutamate [cytoplasm]
   Evidence: PMID 11274162
   Note: Reaction included due to orthology and bidirectional BLAST with S. cerevisiae gene, added by getModelFromHomology

53. L-lactate transport (y001207)
   (S)-lactate [extracellular] + H+ [extracellular] => (S)-lactate [cytoplasm] + H+ [cytoplasm]
   Evidence: PMID 10198029

54. L-lactate transport (y001206)
   (S)-lactate [cytoplasm] => (S)-lactate [mitochondrion]
   Evidence: PMID 17761666

55. L-lactate transport (reversible) (y001206_REV)
   (S)-lactate [mitochondrion] => (S)-lactate [cytoplasm]
   Evidence: PMID 17761666

56. maltose transport (y001227)
   H+ [extracellular] + maltose [extracellular] => H+ [cytoplasm] + maltose [cytoplasm]
   Evidence: PMID 7483839
   Note: Reaction included due to orthology with S. cerevisiae gene, added by getModelFromHomology

57. NAD transport (y001229)
   NAD [cytoplasm] => NAD [mitochondrion]
   Evidence: PMID 16291748, 9169870
   Note: Reaction included due to orthology and bidirectional BLAST with S. cerevisiae gene, added by getModelFromHomology

58. NAD transport (y001230)
   dAMP [mitochondrion] + NAD [cytoplasm] => dAMP [cytoplasm] + NAD [mitochondrion]
   Evidence: PMID 16291748
   Note: Reaction included due to orthology and bidirectional BLAST with S. cerevisiae gene, added by getModelFromHomology

59. deoxyadenylate kinase (y001729)
   2.78774 prot_Q6C2B0 + ATP + dAMP => ADP + dADP  (cytoplasm)
   Genes: YALI0F09339g
   Note: Identified by MENECO to produce biomass components

60. dADP transport (y001720)
   dADP [cytoplasm] => dADP [nucleus]
   Note: Modeling reaction required for intercellular transport, gene unknown

61. dADP transport (reversible) (y001720_REV)
   dADP [nucleus] => dADP [cytoplasm]
   Note: Modeling reaction required for intercellular transport, gene unknown

62. deoxyadenylate kinase (reversible) (y001729_REV)
   2.86371 prot_Q6C2B0 + ADP + dADP => ATP + dAMP  (cytoplasm)
   Genes: YALI0F09339g
   Note: Identified by MENECO to produce biomass components

63. NAD transport (y001231)
   AMP [mitochondrion] + NAD [cytoplasm] => AMP [cytoplasm] + NAD [mitochondrion]
   Evidence: PMID 16291748
   Note: Reaction included due to orthology and bidirectional BLAST with S. cerevisiae gene, added by getModelFromHomology

64. NAD transport (y001232)
   dGMP [mitochondrion] + NAD [cytoplasm] => dGMP [cytoplasm] + NAD [mitochondrion]
   Evidence: PMID 16291748
   Note: Reaction included due to orthology and bidirectional BLAST with S. cerevisiae gene, added by getModelFromHomology

65. ornithine transport (y001237)
   H+ [cytoplasm] + ornithine [mitochondrion] => H+ [mitochondrion] + ornithine [cytoplasm]
   Evidence: PMID 10428783
   Note: Identified by MENECO to produce biomass components

66. orntithine transport (reversible) (y001238_REV)
   H+ [cytoplasm] + ornithine [cytoplasm] => H+ [extracellular] + ornithine [extracellular]
   Note: Reaction included due to orthology with S. cerevisiae gene, added by getModelFromHomology

67. orntithine transport (y001238)
   H+ [extracellular] + ornithine [extracellular] => H+ [cytoplasm] + ornithine [cytoplasm]
   Note: Reaction included due to orthology with S. cerevisiae gene, added by getModelFromHomology

68. phosphate transport (y001244)
   H+ [extracellular] + phosphate [extracellular] => H+ [cytoplasm] + phosphate [cytoplasm]
   Note: Reaction included due to orthology and bidirectional BLAST with S. cerevisiae gene, added by getModelFromHomology

69. phosphate transport (reversible) (y001244_REV)
   H+ [cytoplasm] + phosphate [cytoplasm] => H+ [extracellular] + phosphate [extracellular]
   Note: Reaction included due to orthology and bidirectional BLAST with S. cerevisiae gene, added by getModelFromHomology

70. phosphate transport (y001245)
   H+ [cytoplasm] + phosphate [cytoplasm] => H+ [mitochondrion] + phosphate [mitochondrion]
   Note: Reaction included due to orthology with S. cerevisiae gene, added by getModelFromHomology

71. S-adenosyl-L-methionine transport (y001255)
   H+ [extracellular] + S-adenosyl-L-methionine [extracellular] => H+ [cytoplasm] + S-adenosyl-L-methionine [cytoplasm]
   Note: Reaction included due to bidirectional BLAST with S. cerevisiae gene, added by getModelFromHomology

72. diphthine synthase (y000359), EC 2.1.1.314
   0.33027 prot_Q6C1E0 + 2-(3-amino-3-carboxypropyl)-L-histidine + S-adenosyl-L-methionine => 2-[3-carboxy-3-(methylammonio)propyl]-L-histidine + H+ + S-adenosyl-L-homocysteine  (cytoplasm)
   Genes: YALI0F17138g
   Evidence: PMID 1508200
   Note: Reaction included due to orthology and bidirectional BLAST with S. cerevisiae gene, added by getModelFromHomology

73. S-adenosyl-L-homocysteine transport (y002042)
   S-adenosyl-L-homocysteine [cytoplasm] => S-adenosyl-L-homocysteine [mitochondrion]
   Note: Modeling reaction required for intercellular transport, gene unknown

74. S-adenosyl-L-homocysteine transport (reversible) (y002042_REV)
   S-adenosyl-L-homocysteine [mitochondrion] => S-adenosyl-L-homocysteine [cytoplasm]
   Note: Modeling reaction required for intercellular transport, gene unknown

75. S-adenosyl-L-homocysteine transport, cytoplasm-ER membrane (y003548)
   S-adenosyl-L-homocysteine [cytoplasm] => S-adenosyl-L-homocysteine [endoplasmic reticulum membrane]
   Note: Modeling reaction required for intercellular transport, gene unknown

76. S-adenosyl-L-homocysteine transport, cytoplasm-ER membrane (reversible) (y003548_REV)
   S-adenosyl-L-homocysteine [endoplasmic reticulum membrane] => S-adenosyl-L-homocysteine [cytoplasm]
   Note: Modeling reaction required for intercellular transport, gene unknown

77. hnRNP arginine N-methyltransferase (y000541), EC 2.1.1.-
   1.00793 prot_Q6C5G4 + L-histidine + S-adenosyl-L-methionine => H+ + N(pros)-methyl-L-histidine + S-adenosyl-L-homocysteine  (cytoplasm)
   Genes: YALI0E18282g
   Evidence: PMID 8647869
   Note: Reaction included due to orthology and bidirectional BLAST with S. cerevisiae gene, added by getModelFromHomology

78. nicotinamide N-methyltransferase (y000782), EC 2.1.1.-
   12.4884 prot_Q6CHE9 + nicotinamide + S-adenosyl-L-methionine => 1-methylnicotinamide + S-adenosyl-L-homocysteine  (cytoplasm)
   Genes: YALI0A09636g
   Evidence: PMID 12736687
   Note: Reaction included due to orthology and bidirectional BLAST with S. cerevisiae gene, added by getModelFromHomology

79. S-adenosyl-L-methionine transport (y001256)
   S-adenosyl-L-methionine [cytoplasm] => S-adenosyl-L-methionine [mitochondrion]
   Evidence: PMID 14609944
   Note: Reaction included due to orthology and bidirectional BLAST with S. cerevisiae gene, added by getModelFromHomology

80. S-adenosyl-L-methionine transport (reversible) (y001256_REV)
   S-adenosyl-L-methionine [mitochondrion] => S-adenosyl-L-methionine [cytoplasm]
   Evidence: PMID 14609944
   Note: Reaction included due to orthology and bidirectional BLAST with S. cerevisiae gene, added by getModelFromHomology

81. S-adenosyl-L-methionine transport, cytoplasm-ER membrane (y003547)
   S-adenosyl-L-methionine [cytoplasm] => S-adenosyl-L-methionine [endoplasmic reticulum membrane]
   Note: Modeling reaction required for intercellular transport, gene unknown

82. S-adenosyl-L-methionine transport, cytoplasm-ER membrane (reversible) (y003547_REV)
   S-adenosyl-L-methionine [endoplasmic reticulum membrane] => S-adenosyl-L-methionine [cytoplasm]
   Note: Modeling reaction required for intercellular transport, gene unknown

83. S-methylmethionine permease (y001257)
   H+ [extracellular] + S-methyl-L-methionine [extracellular] => H+ [cytoplasm] + S-methyl-L-methionine [cytoplasm]
   Note: Reaction included due to bidirectional BLAST with S. cerevisiae gene, added by getModelFromHomology

84. sodium proton antiporter (y001258)
   H+ [extracellular] + sodium [cytoplasm] => H+ [cytoplasm] + sodium [extracellular]
   Note: Reaction included due to orthology with S. cerevisiae gene, added by getModelFromHomology

85. sodium proton antiporter (reversible) (y001258_REV)
   H+ [cytoplasm] + sodium [extracellular] => H+ [extracellular] + sodium [cytoplasm]
   Note: Reaction included due to orthology with S. cerevisiae gene, added by getModelFromHomology

86. sulfate uniport (y001266)
   sulphate [extracellular] => sulphate [cytoplasm]
   Note: Reaction included due to orthology and bidirectional BLAST with S. cerevisiae gene, added by getModelFromHomology

87. thiamine diphosphate transport (y001269)
   TDP [cytoplasm] => TDP [mitochondrion]
   Evidence: PMID 12411483
   Note: Reaction included due to orthology with S. cerevisiae gene, added by getModelFromHomology

88. thiamine transport (y001270)
   H+ [extracellular] + thiamine [extracellular] => H+ [cytoplasm] + thiamine [cytoplasm]
   Note: Reaction curated in iYali4.0

89. UDPgalactose transport (y001271)
   UDP-D-galactose [cytoplasm] => UDP-D-galactose [Golgi]
   Evidence: PMID 11284009
   Note: Reaction included due to orthology with S. cerevisiae gene, added by getModelFromHomology

90. uracil transport (y001272)
   H+ [extracellular] + uracil [extracellular] => H+ [cytoplasm] + uracil [cytoplasm]
   Note: Reaction included due to orthology and bidirectional BLAST with S. cerevisiae gene, added by getModelFromHomology

91. yUMP synthetase (y001095_EXP_1), EC 5.4.99.-, 5.4.99.25, 5.4.99.44, 5.4.99.45
   1.76906 prot_Q6CC39 + ribose-5-phosphate + uracil => H2O + pseudouridine 5'-phosphate  (cytoplasm)
   Genes: YALI0C12749g

92. yUMP synthetase (reversible) (y001095_REV_EXP_1), EC 5.4.99.-, 5.4.99.25, 5.4.99.44, 5.4.99.45
   3.58728 prot_Q6CC39 + H2O + pseudouridine 5'-phosphate => ribose-5-phosphate + uracil  (cytoplasm)
   Genes: YALI0C12749g

93. yUMP synthetase (y001095_EXP_2), EC 5.4.99.-, 5.4.99.25, 5.4.99.44, 5.4.99.45
   0.57225 prot_Q6C7U6 + ribose-5-phosphate + uracil => H2O + pseudouridine 5'-phosphate  (cytoplasm)
   Genes: YALI0D25234g

94. yUMP synthetase (reversible) (y001095_REV_EXP_2), EC 5.4.99.-, 5.4.99.25, 5.4.99.44, 5.4.99.45
   1.3163 prot_Q6C7U6 + H2O + pseudouridine 5'-phosphate => ribose-5-phosphate + uracil  (cytoplasm)
   Genes: YALI0D25234g

95. yUMP synthetase (y001095_EXP_3), EC 5.4.99.-, 5.4.99.25, 5.4.99.44, 5.4.99.45
   1.59524 prot_Q6C194 + ribose-5-phosphate + uracil => H2O + pseudouridine 5'-phosphate  (cytoplasm)
   Genes: YALI0F18216g

96. yUMP synthetase (reversible) (y001095_REV_EXP_3), EC 5.4.99.-, 5.4.99.25, 5.4.99.44, 5.4.99.45
   22.6893 prot_Q6C194 + H2O + pseudouridine 5'-phosphate => ribose-5-phosphate + uracil  (cytoplasm)
   Genes: YALI0F18216g

97. uridine transport (y001274)
   H+ [extracellular] + uridine [extracellular] => H+ [cytoplasm] + uridine [cytoplasm]
   Evidence: PMID 10827169
   Note: Reaction included due to orthology and bidirectional BLAST with S. cerevisiae gene, added by getModelFromHomology

98. UTP transport (y001275)
   FMN [mitochondrion] + H+ [cytoplasm] + UMP [mitochondrion] + UTP [cytoplasm] => FMN [cytoplasm] + H+ [mitochondrion] + UMP [cytoplasm] + UTP [mitochondrion]
   Evidence: PMID 16844075
   Note: Reaction included due to orthology and bidirectional BLAST with S. cerevisiae gene, added by getModelFromHomology

99. UMP transport (y002089)
   UMP [cytoplasm] => UMP [nucleus]
   Note: Modeling reaction required for intercellular transport, gene unknown

100. UMP transport (reversible) (y002089_REV)
   UMP [nucleus] => UMP [cytoplasm]
   Note: Modeling reaction required for intercellular transport, gene unknown

101. UTP/UMP antiport (y001276)
   2 H+ [cytoplasm] + UMP [mitochondrion] + UTP [cytoplasm] => 2 H+ [mitochondrion] + UMP [cytoplasm] + UTP [mitochondrion]
   Evidence: PMID 16194150
   Note: Reaction included due to orthology and bidirectional BLAST with S. cerevisiae gene, added by getModelFromHomology

102. water diffusion (y001277)
   H2O [extracellular] => H2O [cytoplasm]
   Evidence: PMID 9765289
   Note: Reaction included due to bidirectional BLAST with S. cerevisiae gene, added by getModelFromHomology

103. water diffusion (reversible) (y001277_REV)
   H2O [cytoplasm] => H2O [extracellular]
   Evidence: PMID 9765289
   Note: Reaction included due to bidirectional BLAST with S. cerevisiae gene, added by getModelFromHomology

104. acetylcarnitine transport (y001638)
   O-acetylcarnitine [peroxisome] => O-acetylcarnitine [cytoplasm]
   Note: Modeling reaction required for intercellular transport, gene unknown

105. carnithine-acetylcarnithine carrier (y001120)
   (R)-carnitine [mitochondrion] + O-acetylcarnitine [cytoplasm] => (R)-carnitine [cytoplasm] + O-acetylcarnitine [mitochondrion]
   Note: Reaction included due to orthology and bidirectional BLAST with S. cerevisiae gene, added by getModelFromHomology

106. L-carnitine transport (reversible) (y001191_REV)
   (R)-carnitine [cytoplasm] => (R)-carnitine [extracellular]
   Note: Reaction included due to orthology and bidirectional BLAST with S. cerevisiae gene, added by getModelFromHomology

107. L-carnitine transport (y001191)
   (R)-carnitine [extracellular] => (R)-carnitine [cytoplasm]
   Note: Reaction included due to orthology and bidirectional BLAST with S. cerevisiae gene, added by getModelFromHomology

108. carnitine transport (y001673)
   (R)-carnitine [cytoplasm] => (R)-carnitine [peroxisome]
   Note: Modeling reaction required for intercellular transport, gene unknown

109. carnitine-acetylcarnitine carrier (y001674)
   (R)-carnitine [cytoplasm] + O-acetylcarnitine [peroxisome] => (R)-carnitine [peroxisome] + O-acetylcarnitine [cytoplasm]
   Note: Modeling reaction required for intercellular transport, gene unknown

110. O-acetylcarnintine transport into mitochondria (y001976)
   O-acetylcarnitine [cytoplasm] => O-acetylcarnitine [mitochondrion]
   Note: Modeling reaction required for intercellular transport, gene unknown

111. ADP transport (y001644)
   ADP [cytoplasm] => ADP [nucleus]
   Note: Modeling reaction required for intercellular transport, gene unknown

112. ADP transport (reversible) (y001644_REV)
   ADP [nucleus] => ADP [cytoplasm]
   Note: Modeling reaction required for intercellular transport, gene unknown

113. ADP transport (y001645)
   ADP [cytoplasm] => ADP [endoplasmic reticulum]
   Note: Modeling reaction required for intercellular transport, gene unknown

114. ADP transport (reversible) (y001645_REV)
   ADP [endoplasmic reticulum] => ADP [cytoplasm]
   Note: Modeling reaction required for intercellular transport, gene unknown

115. AMP transport (y001656)
   AMP [nucleus] => AMP [cytoplasm]
   Note: Modeling reaction required for intercellular transport, gene unknown

116. AMP transport (reversible) (y001656_REV)
   AMP [cytoplasm] => AMP [nucleus]
   Note: Modeling reaction required for intercellular transport, gene unknown

117. ATP diffusion (y001660)
   ATP [cytoplasm] => ATP [nucleus]
   Note: Modeling reaction required for intercellular transport, gene unknown

118. ATP diffusion (reversible) (y001660_REV)
   ATP [nucleus] => ATP [cytoplasm]
   Note: Modeling reaction required for intercellular transport, gene unknown

119. ATP transport (y001661)
   ATP [cytoplasm] => ATP [endoplasmic reticulum]
   Note: Modeling reaction required for intercellular transport, gene unknown

120. ATP transport (reversible) (y001661_REV)
   ATP [endoplasmic reticulum] => ATP [cytoplasm]
   Note: Modeling reaction required for intercellular transport, gene unknown

121. bicarbonate formation (y001664)
   CO2 + H2O => bicarbonate + H+  (mitochondrion)
   Note: Manual curation

122. bicarbonate formation (reversible) (y001664_REV)
   bicarbonate + H+ => CO2 + H2O  (mitochondrion)
   Note: Manual curation

123. bicarbonate formation (y001665)
   CO2 + H2O => bicarbonate + H+  (nucleus)
   Note: Manual curation

124. bicarbonate formation (reversible) (y001665_REV)
   bicarbonate + H+ => CO2 + H2O  (nucleus)
   Note: Manual curation

125. bicarbonate transport (reversible) (y001669_REV)
   bicarbonate [nucleus] => bicarbonate [cytoplasm]
   Note: Modeling reaction required for intercellular transport, gene unknown

126. bicarbonate formation (reversible) (y001667_REV)
   bicarbonate + H+ => CO2 + H2O  (cytoplasm)
   Note: Manual curation

127. bicarbonate transport (y001669)
   bicarbonate [cytoplasm] => bicarbonate [nucleus]
   Note: Modeling reaction required for intercellular transport, gene unknown

128. bicarbonate formation (y001667)
   CO2 + H2O => bicarbonate + H+  (cytoplasm)
   Note: Manual curation

129. bicarbonate formation (y001668)
   CO2 + H2O => bicarbonate + H+  (extracellular)
   Note: Manual curation

130. bicarbonate formation (reversible) (y001668_REV)
   bicarbonate + H+ => CO2 + H2O  (extracellular)
   Note: Manual curation

131. CO2 transport (y001691)
   CO2 [cytoplasm] => CO2 [endoplasmic reticulum]
   Note: Modeling reaction required for intercellular transport, gene unknown

132. CO2 transport (reversible) (y001691_REV)
   CO2 [endoplasmic reticulum] => CO2 [cytoplasm]
   Note: Modeling reaction required for intercellular transport, gene unknown

133. CO2 transport (y001694)
   CO2 [nucleus] => CO2 [cytoplasm]
   Note: Modeling reaction required for intercellular transport, gene unknown

134. CO2 transport (reversible) (y001694_REV)
   CO2 [cytoplasm] => CO2 [nucleus]
   Note: Modeling reaction required for intercellular transport, gene unknown

135. CO2 transport (y001695)
   CO2 [cytoplasm] => CO2 [peroxisome]
   Note: Modeling reaction required for intercellular transport, gene unknown

136. CO2 transport (reversible) (y001695_REV)
   CO2 [peroxisome] => CO2 [cytoplasm]
   Note: Modeling reaction required for intercellular transport, gene unknown

137. CO2 transport (y001696)
   CO2 [cytoplasm] => CO2 [mitochondrion]
   Note: Modeling reaction required for intercellular transport, gene unknown

138. CO2 transport (reversible) (y001696_REV)
   CO2 [mitochondrion] => CO2 [cytoplasm]
   Note: Modeling reaction required for intercellular transport, gene unknown

139. CO2 transport (y001697)
   CO2 [cytoplasm] => CO2 [extracellular]
   Note: Modeling reaction required for intercellular transport, gene unknown

140. CO2 transport (reversible) (y001697_REV)
   CO2 [extracellular] => CO2 [cytoplasm]
   Note: Modeling reaction required for intercellular transport, gene unknown

141. coenzyme A transport (y001698)
   CoA [cytoplasm] => CoA [endoplasmic reticulum]
   Note: Modeling reaction required for intercellular transport, gene unknown

142. coenzyme A transport (reversible) (y001698_REV)
   CoA [endoplasmic reticulum] => CoA [cytoplasm]
   Note: Modeling reaction required for intercellular transport, gene unknown

143. coenzyme A transport (y001699)
   CoA [cytoplasm] => CoA [nucleus]
   Note: Modeling reaction required for intercellular transport, gene unknown

144. coenzyme A transport (reversible) (y001699_REV)
   CoA [nucleus] => CoA [cytoplasm]
   Note: Modeling reaction required for intercellular transport, gene unknown

145. coenzyme A transport (y001700)
   CoA [peroxisome] => CoA [cytoplasm]
   Note: Modeling reaction required for intercellular transport, gene unknown

146. coenzyme A transport (reversible) (y001700_REV)
   CoA [cytoplasm] => CoA [peroxisome]
   Note: Modeling reaction required for intercellular transport, gene unknown

147. deoxycytidine transport (y001731)
   deoxycytidine [extracellular] => deoxycytidine [cytoplasm]
   Note: Modeling reaction required for intercellular transport, gene unknown

148. deoxyuridine transport (y001735)
   2'-deoxyuridine [extracellular] => 2'-deoxyuridine [cytoplasm]
   Note: Modeling reaction required for intercellular transport, gene unknown

149. diphosphate transport (y001747)
   diphosphate [cytoplasm] => diphosphate [peroxisome]
   Note: Modeling reaction required for intercellular transport, gene unknown

150. diphosphate transport (reversible) (y001747_REV)
   diphosphate [peroxisome] => diphosphate [cytoplasm]
   Note: Modeling reaction required for intercellular transport, gene unknown

151. formate transport (y001794)
   formate [mitochondrion] => formate [cytoplasm]
   Note: Modeling reaction required for intercellular transport, gene unknown

152. formate transport (reversible) (y001795_REV)
   formate [cytoplasm] => formate [extracellular]
   Note: Modeling reaction required for intercellular transport, gene unknown

153. formate transport (y001795)
   formate [extracellular] => formate [cytoplasm]
   Note: Modeling reaction required for intercellular transport, gene unknown

154. GDP transport (y001801)
   GDP [Golgi] => GDP [cytoplasm]
   Note: Modeling reaction required for intercellular transport, gene unknown

155. GDP transport (reversible) (y001801_REV)
   GDP [cytoplasm] => GDP [Golgi]
   Note: Modeling reaction required for intercellular transport, gene unknown

156. GDP transport (y001802)
   GDP [cytoplasm] => GDP [nucleus]
   Note: Modeling reaction required for intercellular transport, gene unknown

157. GDP transport (reversible) (y001802_REV)
   GDP [nucleus] => GDP [cytoplasm]
   Note: Modeling reaction required for intercellular transport, gene unknown

158. guanosine transport (y001823)
   guanosine [extracellular] => guanosine [cytoplasm]
   Note: Modeling reaction required for intercellular transport, gene unknown

159. guanosine transport (y001822)
   guanosine [cytoplasm] => guanosine [mitochondrion]
   Note: Modeling reaction required for intercellular transport, gene unknown

160. H+ diffusion (y001824)
   H+ [extracellular] => H+ [cytoplasm]
   Note: Modeling reaction required for intercellular transport, gene unknown

161. H+ diffusion (y001825)
   H+ [cytoplasm] => H+ [endoplasmic reticulum]
   Note: Modeling reaction required for intercellular transport, gene unknown

162. H+ diffusion (reversible) (y001825_REV)
   H+ [endoplasmic reticulum] => H+ [cytoplasm]
   Note: Modeling reaction required for intercellular transport, gene unknown

163. H+ diffusion (y001826)
   H+ [cytoplasm] => H+ [Golgi]
   Note: Modeling reaction required for intercellular transport, gene unknown

164. H+ diffusion (reversible) (y001826_REV)
   H+ [Golgi] => H+ [cytoplasm]
   Note: Modeling reaction required for intercellular transport, gene unknown

165. H+ diffusion (y001827)
   H+ [cytoplasm] => H+ [lipid particle]
   Note: Modeling reaction required for intercellular transport, gene unknown

166. H+ diffusion (reversible) (y001827_REV)
   H+ [lipid particle] => H+ [cytoplasm]
   Note: Modeling reaction required for intercellular transport, gene unknown

167. H+ diffusion (y001829)
   H+ [cytoplasm] => H+ [nucleus]
   Note: Modeling reaction required for intercellular transport, gene unknown

168. H+ diffusion (reversible) (y001829_REV)
   H+ [nucleus] => H+ [cytoplasm]
   Note: Modeling reaction required for intercellular transport, gene unknown

169. H+ diffusion (y001830)
   H+ [cytoplasm] => H+ [peroxisome]
   Note: Modeling reaction required for intercellular transport, gene unknown

170. H+ diffusion (reversible) (y001830_REV)
   H+ [peroxisome] => H+ [cytoplasm]
   Note: Modeling reaction required for intercellular transport, gene unknown

171. H+ diffusion (y001831)
   H+ [cytoplasm] => H+ [vacuole]
   Note: Modeling reaction required for intercellular transport, gene unknown

172. H+ diffusion (reversible) (y001831_REV)
   H+ [vacuole] => H+ [cytoplasm]
   Note: Modeling reaction required for intercellular transport, gene unknown